Purine catabolism in Bacteroides sp 4 1 36
Subsystem of AGORA2 Bacteroides sp 4 1 36, a genome-scale metabolic model of Bacteroides sp 4 1 36, version 2.01. It holds 8 reactions and 7 genes.

1. 5aizc decarboxylase (5AIZCDC), EC 4.1.1.21
   5-amino-1-(5-phospho-D-ribosyl)imidazole-4-carboxylate + H+ => 5-amino-1-(5-phospho-D-ribosyl)imidazole + CO2  (cytosol)
   Genes: 457393.3.peg.662
   MetaNetX MNXR81638

2. 5-Nucleotidase (IMP) (NTD11), EC 3.1.3.5, 3.1.3.99
   H2O + IMP => Inosine + phosphate  (cytosol)
   Genes: 457393.3.peg.1035 or (457393.3.peg.892 and 457393.3.peg.893)
   Rhea 27721; KEGG R01126; MetaNetX MNXR102030

3. Purine-Nucleoside Phosphorylase (Inosine) (PUNP5), EC 2.4.2.1, 2.4.2.15
   Inosine + phosphate <=> Hypoxanthine + alpha-D-Ribose 1-phosphate  (cytosol)
   Genes: 457393.3.peg.1704 or 457393.3.peg.3849
   Rhea 27649; KEGG R01863; MetaNetX MNXR103347

4. Purine-Nucleoside Phosphorylase (Deoxyinosine) (PUNP6), EC 2.4.2.1, 2.4.2.4
   Deoxyinosine + phosphate <=> 2-Deoxy-D-ribose 1-phosphate + Hypoxanthine  (cytosol)
   Genes: 457393.3.peg.1704 or 457393.3.peg.3849
   Rhea 27753; KEGG R02748; MetaNetX MNXR103348

5. Purine-Nucleoside Phosphorylase (Deoxyadenosine) (PUNP2), EC 2.4.2.1
   2-deoxyadenosine + phosphate <=> 2-Deoxy-D-ribose 1-phosphate + Adenine  (cytosol)
   Genes: 457393.3.peg.1704 or 457393.3.peg.3849
   Rhea 27745; KEGG R02557; MetaNetX MNXR103344

6. Purine-Nucleoside Phosphorylase (Deoxyguanosine) (PUNP4), EC 2.4.2.1, 2.4.2.4
   Deoxyguanosine + phosphate <=> 2-Deoxy-D-ribose 1-phosphate + Guanine  (cytosol)
   Genes: 457393.3.peg.1704 or 457393.3.peg.3849
   Rhea 27741; KEGG R01969; MetaNetX MNXR103346

7. Purine-Nucleoside Phosphorylase (Guanosine) (PUNP3), EC 2.4.2.1, 2.4.2.15
   Guanosine + phosphate <=> Guanine + alpha-D-Ribose 1-phosphate  (cytosol)
   Genes: 457393.3.peg.1704 or 457393.3.peg.3849
   Rhea 13236; KEGG R02147; MetaNetX MNXR103345

8. Xanthine phosphoribosyltransferase, reversible (XPPTr), EC 2.4.2.22, 2.4.2.8
   Diphosphate + Xanthosine 5-phosphate <=> 5-Phospho-alpha-D-ribose 1-diphosphate + Xanthine  (cytosol)
   Genes: 457393.3.peg.3291
   MetaNetX MNXR70076

Genes: 457393.3.peg.662, 457393.3.peg.1035, 457393.3.peg.892, 457393.3.peg.893, 457393.3.peg.1704, 457393.3.peg.3849, 457393.3.peg.3291